One subsystem of eco_can_v2 (matthewmoore1/Limonene-Project), a genome-scale metabolic model of Escherichia coli str. K-12 substr. MG1655: 22 reactions and 33 genes.
The model file names no subsystems; reactions are grouped by the subsystem or pathway that their identifiers have in BiGG, VMH, KEGG or MetaCyc, so a group may be only a fragment of its pathway.

reaction | equation | compartment | EC | gene rule | PMID
enolase | D-Glycerate 2-phosphate <-> H2O + Phosphoenolpyruvate | cytoplasm | 4.2.1.11 | eno [b2779] | -
pyruvate kinase | ADP + H+ + Phosphoenolpyruvate -> ATP + Pyruvate | cytoplasm | 2.7.1.40 | pykA [b1854] or pykF [b1676] | -
pyruvate dehydrogenase | CoA + NAD+ + Pyruvate -> Acetyl-CoA + CO2 + NADH | cytoplasm | 1.2.1, 1.2.1.51, 1.2.4.1 | aceE [b0114] and aceF [b0115] and lpd [b0116] | -
phosphoenolpyruvate synthase | ATP + H2O + Pyruvate -> AMP + 2 H+ + Phosphoenolpyruvate + Phosphate | cytoplasm | 2.7.9.2 | ppsA [b1702] | -
Glucose-1-phosphatase | D-Glucose 1-phosphate + H2O -> D-Glucose + Phosphate | periplasm | 3.1.3.10 | agp [b1002] | -
phosphoglycerate mutase | D-Glycerate 2-phosphate <-> 3-Phospho-D-glycerate | cytoplasm | 5.4.2.1, 5.4.2.11, 5.4.2.12 | gpmM [b3612] or ytjC [b4395] or gpmA [b0755] | -
phosphoglycerate kinase | 3-Phospho-D-glycerate + ATP <-> 3-Phospho-D-glyceroyl phosphate + ADP | cytoplasm | 2.7.2.3 | pgk [b2926] | -
glyceraldehyde-3-phosphate dehydrogenase | Glyceraldehyde 3-phosphate + NAD+ + Phosphate <-> 3-Phospho-D-glyceroyl phosphate + H+ + NADH | cytoplasm | 1.2.1.12, 1.2.1.59 | gapA [b1779] | -
fructose 6-phosphate aldolase | D-Fructose 6-phosphate <-> Dihydroxyacetone + Glyceraldehyde 3-phosphate | cytoplasm | 4.1.2 | fsaA [b0825] or fsaB [b3946] | -
fructose-bisphosphate aldolase | D-Fructose 1,6-bisphosphate <-> Dihydroxyacetone phosphate + Glyceraldehyde 3-phosphate | cytoplasm | 4.1.2.13 | fbaB [b2097] or ydjI [b1773] or fbaA [b2925] | -
triose-phosphate isomerase | Dihydroxyacetone phosphate <-> Glyceraldehyde 3-phosphate | cytoplasm | 5.3.1.1 | tpiA [b3919] | -
fructose-bisphosphatase | D-Fructose 1,6-bisphosphate + H2O -> D-Fructose 6-phosphate + Phosphate | cytoplasm | 3.1.3.11 | glpX [b3925] or fbp [b4232] or yggF [b2930] | -
phosphofructokinase | ATP + D-Fructose 6-phosphate -> ADP + D-Fructose 1,6-bisphosphate + H+ | cytoplasm | 2.7.1.11 | pfkA [b3916] or pfkB [b1723] | -
glucose-6-phosphate isomerase | D-Glucose 6-phosphate <-> D-Fructose 6-phosphate | cytoplasm | 5.3.1.9 | pgi [b4025] | -
glucose-6-phosphate phosphatase | D-Glucose 6-phosphate + H2O -> D-Glucose + Phosphate | cytoplasm | 3.1.3.58, 3.1.3.9 | ybiV [b0822] | -
hexokinase (D-glucose:ATP) | ATP + D-Glucose -> ADP + D-Glucose 6-phosphate + H+ | cytoplasm | 2.7.1.1, 2.7.1.2 | glk [b2388] | -
1,4-alpha-glucan branching enzyme (glycogen -> bglycogen) | Glycogen -> branching glycogen | cytoplasm | 2.4.1.18 | glgB [b3432] | -
glycogen phosphorylase | branching glycogen + Phosphate -> D-Glucose 1-phosphate | cytoplasm | 2.4.1.1 | malP [b3417] or glgP [b3428] | -
glucose-1-phosphate adenylyltransferase | ATP + D-Glucose 1-phosphate + H+ -> ADPglucose + Diphosphate | cytoplasm | 2.7.7.27 | glgC [b3430] | -
glycogen synthase (ADPGlc) | ADPglucose -> ADP + Glycogen + H+ | cytoplasm | 2.4.1.21 | glgA [b3429] | -
glycogen phosphorylase | Glycogen + Phosphate -> D-Glucose 1-phosphate | cytoplasm | - | glgP [b3428] or malP [b3417] | -
glycogen debranching enzyme (bglycogen -> glycogen) | branching glycogen -> Glycogen | cytoplasm | 2.4.1.18 | glgX [b3431] | -

Genes: eno, fsaA, fsaB, fbaB, ydjI, fbaA, glpX, fbp, yggF, agp, ybiV, gapA, glgB, glgP, malP, glgA, glgX, glgC, glk, aceE, aceF, lpd, pfkA, pfkB, pgi, pgk, gpmM, ytjC, gpmA, ppsA, pykA, pykF, tpiA

Subsystem: Glycolysis / Gluconeogenesis